One subsystem of SRR9205944.asm1 (Gibbons-Lab/2021_microbiome_course_data), a genome-scale metabolic model of an organism or community that the file does not name: 14 reactions and 8 genes.
The model file names no subsystems; reactions are grouped by the subsystem or pathway that their identifiers have in BiGG, VMH, KEGG or MetaCyc, so a group may be only a fragment of its pathway.

1. Ampicilin  transport out via proton antiport TtgABC system  cytoplasmexternal
   Ampicillin [cytosol] + H+ [periplasm] -> Ampicillin [extracellular space] + H+ [cytosol]
   Genes: k141_41_323 or (k141_118_76 and k141_22_23 and k141_22_24)

2. Ampicilin  transport out via proton antiport TtgABC system  periplasmexternal
   Ampicillin [periplasm] + H+ [periplasm] -> Ampicillin [extracellular space] + H+ [cytosol]
   Genes: k141_41_323 or (k141_118_76 and k141_22_23 and k141_22_24)

3. Chloramphenicol extrusion
   Chloramphenicol [cytosol] + H+ [periplasm] -> Chloramphenicol [extracellular space] + H+ [cytosol]
   Genes: k141_41_323 or (k141_118_76 and k141_22_23 and k141_22_24)

4. Formaldehyde extrusion pump
   Formaldehyde [cytosol] + H+ [periplasm] -> Formaldehyde [extracellular space] + H+ [cytosol]
   Genes: k141_36_130 and k141_36_131 and k141_36_132

5. Formaldehyde extrusion  pp
   Formaldehyde [cytosol] + H+ [periplasm] -> Formaldehyde [periplasm] + H+ [cytosol]
   Genes: k141_74_28

6. Indole transport out via proton antiport  cytosolexternal
   H+ [periplasm] + Indole [cytosol] -> H+ [cytosol] + Indole [extracellular space]
   Genes: k141_41_323 or (k141_118_76 and k141_22_23 and k141_22_24)

7. Indole transport out via proton antiport  periplasmexternal
   H+ [periplasm] + Indole [periplasm] -> H+ [cytosol] + Indole [extracellular space]
   Genes: k141_41_323 or (k141_118_76 and k141_22_23 and k141_22_24)

8. M xylene  transport out via proton antiport  cytosolexternal
   H+ [periplasm] + M-Xylene [cytosol] -> H+ [cytosol] + M-Xylene [extracellular space]
   Genes: k141_41_323 or (k141_118_76 and k141_22_23 and k141_22_24)

9. M xylene transport out via proton antiport  periplasmexternal
   H+ [periplasm] + M-Xylene [periplasm] -> H+ [cytosol] + M-Xylene [extracellular space]
   Genes: k141_41_323 or (k141_118_76 and k141_22_23 and k141_22_24)

10. P xylene  transport out via proton antiport  cytosolexternal
   H+ [periplasm] + P-methyltoluene [cytosol] -> H+ [cytosol] + P-methyltoluene [extracellular space]
   Genes: k141_41_323 or (k141_118_76 and k141_22_23 and k141_22_24)

11. P xylene transport out via proton antiport  periplasmexternal
   H+ [periplasm] + P-methyltoluene [periplasm] -> H+ [cytosol] + P-methyltoluene [extracellular space]
   Genes: k141_41_323 or (k141_118_76 and k141_22_23 and k141_22_24)

12. Toluene  transport out via proton antiport  cytosolexternal
   H+ [periplasm] + Toluene [cytosol] -> H+ [cytosol] + Toluene [extracellular space]
   Genes: k141_41_323 or (k141_118_76 and k141_22_23 and k141_22_24)

13. Toluene transport out via proton antiport  periplasmexternal
   H+ [periplasm] + Toluene [periplasm] -> H+ [cytosol] + Toluene [extracellular space]
   Genes: k141_41_323 or (k141_118_76 and k141_22_23 and k141_22_24)

14. Tetracycline transport via TtgABC  system
   H+ [periplasm] + Tetracycline [cytosol] -> H+ [cytosol] + Tetracycline [extracellular space]
   Genes: k141_41_323 or (k141_118_76 and k141_22_23 and k141_22_24)

Subsystem: Transport, solvent extrusion